output_orthofinder_from_HS (PaulineGHG/aucomana): pyruvate fermentation to ethanol I
Organism: an organism or community that the file does not name
3 reactions and 9 genes.

1. S-(hydroxymethyl)glutathione dehydrogenase/class III alcohol dehydrogenase (ALCOHOL-DEHYDROG-RXN)
   ethanol + NAD+ ⇌ acetaldehyde + NADH + H+  (cytosol)
   Genes: (EC042_0638) or (EC042_3900) or (EC042_1294) or (EC042_0393)

2. acetaldehyde dehydrogenase (ACETALD-DEHYDROG-RXN)
   acetaldehyde + CoA + NAD+ ⇌ acetyl-CoA + NADH + H+  (cytosol)
   Genes: (EC042_0388) or (EC042_1294)

3. formate acetyltransferase (PYRUVFORMLY-RXN)
   formate + acetyl-CoA ⇌ pyruvate + CoA  (cytosol)
   Genes: (EC042_3406) or (EC042_0912) or (EC042_0993) or (EC042_4326)